Butirosin and neomycin biosynthesis in Coprothermobacter proteolyticus (strain ATCC 35245 / DSM 5265 / BT)
Subsystem of Path2Models BMID000000140838, a genome-scale metabolic model of Coprothermobacter proteolyticus (strain ATCC 35245 / DSM 5265 / BT). It holds 1 reaction and 1 gene.
The model assigns no subsystems; reactions are grouped by the KEGG pathway of their KEGG reaction, so a group may be only a fragment of its pathway. Arrows are two-way because the pipeline did not curate directions.

1. ATP:D-glucose 6-phosphotransferase, EC 2.7.1.1, 2.7.1.2
   H(+) + beta-D-glucose 6-phosphate(2-) + ADP <-> ATP + D-glucopyranose  (intracellular)
   Genes: COPRO5265_0581